Pathway: Metabolic pathways - Streptococcus pneumoniae gamPNI0373 (virulent serotype 1) (part 3 of 4)
KEGG pathway spng01100
Organism: Streptococcus pneumoniae gamPNI0373 (virulent serotype 1) (Prokaryotes > Bacteria > Bacilli > Streptococcus)
Genes are placed on KEGG's reference pathway by orthology. The organism may not use every step.

Further reactions
  Enzyme N6-(dihydrolipoyl)lysine <=> Enzyme N6-(lipoyl)lysine. Enzyme N6-(dihydrolipoyl)lysine + NAD+ <=> Enzyme N6-(lipoyl)lysine + NADH + H+ (R07618, EC 1.8.1.4). Catalysed by dihydrolipoyl dehydrogenase: HMPREF1038_01035.
  D-Fructose 6-phosphate <=> D-Mannose 6-phosphate. D-Mannose 6-phosphate <=> D-Fructose 6-phosphate (R00772, EC 5.3.1.8). Catalysed by mannose-6-phosphate isomerase: manA (HMPREF1038_00750).
  Pyruvate <=> L-Alanine. L-Alanine + 2-Oxoglutarate <=> Pyruvate + L-Glutamate (R00258, EC 2.6.1.2). Catalysed by alanine-synthesizing transaminase: HMPREF1038_01979.
  Anthraniloyl-CoA <=> 2-Methylquinolin-4-ol. Anthraniloyl-CoA + 2 Malonyl-CoA <=> 2-Methylquinolin-4-ol + 3 CO2 + 3 CoA (R12049, EC 2.3.1.-). Catalysed by acyl carrier protein: HMPREF1038_00103, acpP (HMPREF1038_00462).
  Indoleglycerol phosphate <=> Indole. Indoleglycerol phosphate <=> Indole + D-Glyceraldehyde 3-phosphate (R02340, EC 4.2.1.20). Catalysed by tryptophan synthase alpha chain: trpA; tryptophan synthase beta chain: trpB.
  7-Cyano-7-carbaguanine <=> 7-Aminomethyl-7-carbaguanine. 7-Aminomethyl-7-carbaguanine + 2 NADP+ <=> 7-Cyano-7-carbaguanine + 2 NADPH + 2 H+ (R07605, EC 1.7.1.13). Catalysed by 7-cyano-7-deazaguanine reductase: queF (HMPREF1038_01737).
  5,10-Methylenetetrahydrofolate <=> 5-Methyltetrahydrofolate. 5-Methyltetrahydrofolate + NAD+ <=> 5,10-Methylenetetrahydrofolate + NADH + H+ (R07168, EC 1.5.1.54). Catalysed by methylenetetrahydrofolate reductase (NADH): HMPREF1038_00611.
  D-Glyceraldehyde 3-phosphate <=> 3-Phospho-D-glycerate. D-Glyceraldehyde 3-phosphate + NADP+ + H2O <=> 3-Phospho-D-glycerate + NADPH + H+ (R01058, EC 1.2.1.9). Catalysed by glyceraldehyde-3-phosphate dehydrogenase (NADP+): HMPREF1038_01059.
  Inosine <=> Hypoxanthine. Inosine + Orthophosphate <=> Hypoxanthine + alpha-D-Ribose 1-phosphate (R01863, EC 2.4.2.1). Catalysed by purine-nucleoside phosphorylase: HMPREF1038_00841; purine-nucleoside phosphorylase: HMPREF1038_00845.
  Thiamin monophosphate <=> Thiamine. Thiamin monophosphate + H2O <=> Thiamine + Orthophosphate (R02135, EC 3.1.3.100). Catalysed by ribosome biogenesis GTPase / thiamine phosphate phosphatase: HMPREF1038_01965.
  Thiamine <=> Thiamin diphosphate. ATP + Thiamine <=> AMP + Thiamin diphosphate (R00619, EC 2.7.6.2). Catalysed by thiamine pyrophosphokinase: HMPREF1038_01963.
  L-Threonine <=> 2-Oxobutanoate. L-Threonine <=> 2-Oxobutanoate + Ammonia (R00996, EC 4.3.1.19). Catalysed by threonine dehydratase: ilvA (HMPREF1038_00491).
  (Gal)1 (GlcNAc)2 (S)1 <=> (Gal)1 (GlcNAc)1 (S)1. G13074 + H2O <=> G01391 + N-Acetyl-D-glucosamine (R07809, EC 3.2.1.52). Catalysed by hexosaminidase: strH (HMPREF1038_00122), HMPREF1038_02152.
  (Gal)1 (GlcNAc)2 (S)2 <=> (Gal)1 (GlcNAc)1 (S)1. G13073 + H2O <=> G01391 + N-Acetyl-D-glucosamine 6-sulfate (R07810, EC 3.2.1.52). Catalysed by hexosaminidase: strH, HMPREF1038_02152.
  O-Phospho-L-homoserine <=> L-Threonine. O-Phospho-L-homoserine + H2O <=> L-Threonine + Orthophosphate (R01466, EC 4.2.3.1). Catalysed by threonine synthase: HMPREF1038_02063.
  L-Serine <=> Pyruvate. L-Serine <=> Pyruvate + Ammonia (R00220, EC 4.3.1.17, 4.3.1.19). Catalysed by L-serine dehydratase: HMPREF1038_00166, HMPREF1038_00167; threonine dehydratase: ilvA.
  S-Adenosyl-L-methionine <=> S-Adenosyl-L-homocysteine. S-Adenosyl-L-methionine + DNA cytosine <=> S-Adenosyl-L-homocysteine + 5-Methylcytosine in DNA (R04858, EC 2.1.1.37). Catalysed by DNA (cytosine-5)-methyltransferase 1: HMPREF1038_01337.
  1D-myo-Inositol 3-phosphate <=> myo-Inositol. 1D-myo-Inositol 3-phosphate + H2O <=> myo-Inositol + Orthophosphate (R01187, EC 3.1.3.25). Catalysed by myo-inositol-1(or 4)-monophosphatase: HMPREF1038_01390.
  (R)-2-Methylmalate <=> 2-Methylmaleate. (R)-2-Methylmalate <=> 2-Methylmaleate + H2O (R03896, EC 4.2.1.35). Catalysed by 3-isopropylmalate/(R)-2-methylmalate dehydratase small subunit: HMPREF1038_01258.
  2-Methylmaleate <=> D-erythro-3-Methylmalate. 2-Methylmaleate + H2O <=> D-erythro-3-Methylmalate (R03898, EC 4.2.1.35). Catalysed by 3-isopropylmalate/(R)-2-methylmalate dehydratase small subunit: HMPREF1038_01258.
  D-erythro-3-Methylmalate <=> 2-Oxobutanoate. 2-Oxobutanoate + CO2 + NADH + H+ <=> D-erythro-3-Methylmalate + NAD+ (R00994, EC 1.1.1.85). Catalysed by 3-isopropylmalate dehydrogenase: leuB (HMPREF1038_01260).
  Dihydrolipoylprotein <=> Lipoylprotein. Dihydrolipoylprotein + NAD+ <=> Lipoylprotein + NADH + H+ (R03815, EC 1.8.1.4). Catalysed by dihydrolipoyl dehydrogenase: HMPREF1038_01035.
  1-Acyl-sn-glycerol 3-phosphate <=> Phosphatidate. Phosphatidate + CoA <=> 1-Acyl-sn-glycerol 3-phosphate + Acyl-CoA (R02241, EC 2.3.1.51). Catalysed by 1-acyl-sn-glycerol-3-phosphate acyltransferase: HMPREF1038_01610.
  (S)-1-Pyrroline-5-carboxylate <=> L-Proline. L-Proline + NAD+ <=> (S)-1-Pyrroline-5-carboxylate + NADH + H+ (R01248, EC 1.5.1.2). Catalysed by pyrroline-5-carboxylate reductase: proC.
  Prephenate <=> 3-(4-Hydroxyphenyl)pyruvate. Prephenate + NAD+ <=> 3-(4-Hydroxyphenyl)pyruvate + CO2 + NADH + H+ (R01728, EC 1.3.1.12). Catalysed by prephenate dehydrogenase: tyrA (HMPREF1038_01361).
  alpha-D-Glucose 6-phosphate <=> D-Glucose 1-phosphate. D-Glucose 1-phosphate <=> alpha-D-Glucose 6-phosphate (R00959, EC 5.4.2.2). Catalysed by phosphoglucomutase: HMPREF1038_01481.
  alpha-Isopropylmalate <=> 2-Isopropylmaleate + H2O (R03968, EC 4.2.1.33). Catalysed by 3-isopropylmalate/(R)-2-methylmalate dehydratase small subunit: HMPREF1038_01258.
  (2R,3S)-3-Isopropylmalate <=> 2-Isopropylmaleate + H2O (R04001, EC 4.2.1.33). Catalysed by 3-isopropylmalate/(R)-2-methylmalate dehydratase small subunit: HMPREF1038_01258.
  (2R,3S)-3-Isopropylmalate <=> (2S)-2-Isopropyl-3-oxosuccinate. (2R,3S)-3-Isopropylmalate + NAD+ <=> (2S)-2-Isopropyl-3-oxosuccinate + NADH + H+ (R04426, EC 1.1.1.85). Catalysed by 3-isopropylmalate dehydrogenase: leuB.
  Phosphatidate <=> CDP-diacylglycerol. CTP + Phosphatidate <=> Diphosphate + CDP-diacylglycerol (R01799, EC 2.7.7.41). Catalysed by phosphatidate cytidylyltransferase: cdsA (HMPREF1038_00318).
  L-Arogenate <=> L-Phenylalanine. L-Arogenate <=> L-Phenylalanine + H2O + CO2 (R00691, EC 4.2.1.51). Catalysed by prephenate dehydratase: pheA.
  D-Ribose 5-phosphate <=> 5-Phospho-alpha-D-ribose 1-diphosphate. ATP + D-Ribose 5-phosphate <=> AMP + 5-Phospho-alpha-D-ribose 1-diphosphate (R01049, EC 2.7.6.1). Catalysed by ribose-phosphate pyrophosphokinase: HMPREF1038_00092, HMPREF1038_01085.
  D-Ribose 5-phosphate + D-Glyceraldehyde 3-phosphate + L-Glutamine <=> Pyridoxal phosphate. D-Ribose 5-phosphate + D-Glyceraldehyde 3-phosphate + L-Glutamine <=> Pyridoxal phosphate + L-Glutamate + 3 H2O + Orthophosphate (R10089, EC 4.3.3.6). Catalysed by pyridoxal 5'-phosphate synthase pdxS subunit: HMPREF1038_01454; pyridoxal 5'-phosphate synthase pdxT subunit: HMPREF1038_01453.
  2-Oxoadipate <=> Glutaryl-CoA. 2-Oxoadipate + CoA + NAD+ <=> Glutaryl-CoA + CO2 + NADH + H+ (R01933, EC 1.2.1.-). Catalysed by dihydrolipoyl dehydrogenase: HMPREF1038_01035.
  Malonyl-[acyl-carrier protein] + Hexadecanoyl-[acp] <=> 3-Oxostearoyl-[acp]. Hexadecanoyl-[acp] + Malonyl-[acyl-carrier protein] <=> 3-Oxostearoyl-[acp] + Acyl-carrier protein + CO2 (R07762, EC 2.3.1.179). Catalysed by 3-oxoacyl-[acyl-carrier-protein] synthase II: fabF.
  3-Oxostearoyl-[acp] <=> (3R)-3-Hydroxyoctadecanoyl-[acyl-carrier protein]. 3-Oxostearoyl-[acp] + NADPH + H+ <=> (3R)-3-Hydroxyoctadecanoyl-[acyl-carrier protein] + NADP+ (R07763, EC 1.1.1.100). Catalysed by 3-oxoacyl-[acyl-carrier protein] reductase: HMPREF1038_00465, HMPREF1038_00803.
  (3R)-3-Hydroxyoctadecanoyl-[acyl-carrier protein] <=> (2E)-Octadecenoyl-[acp]. (3R)-3-Hydroxyoctadecanoyl-[acyl-carrier protein] <=> (2E)-Octadecenoyl-[acp] + H2O (R07764, EC 2.3.1.-, 4.2.1.-). Catalysed by 3-hydroxyacyl-[acyl-carrier-protein] dehydratase: fabZ.
  (2E)-Octadecenoyl-[acp] <=> Octadecanoyl-[acyl-carrier protein]. (2E)-Octadecenoyl-[acp] + NADH + H+ <=> Octadecanoyl-[acyl-carrier protein] + NAD+ (R07765, EC 1.3.1.9). Catalysed by enoyl-[acyl-carrier protein] reductase II: fabK.
  Octanoic acid <=> [Lipoyl-carrier protein E2]-N6-octanoyl-L-lysine. ATP + Octanoic acid + Lipoyl-carrier protein E2 <=> [Lipoyl-carrier protein E2]-N6-octanoyl-L-lysine + AMP + Diphosphate (R12429, EC 6.3.1.20). Catalysed by lipoate---protein ligase: HMPREF1038_01036.
  Retinol <=> Retinal. Retinol + NAD+ <=> Retinal + NADH + H+ (R02124, EC 1.1.1.1). Catalysed by alcohol dehydrogenase, propanol-preferring: adhP (HMPREF1038_00340).
  CoA <=> Acyl-carrier protein. CoA + Apo-[acyl-carrier protein] <=> Adenosine 3',5'-bisphosphate + Acyl-carrier protein (R01625, EC 2.7.8.7). Catalysed by holo-[acyl-carrier protein] synthase: HMPREF1038_01679.
  Propanoyl-CoA <=> Propanoyl phosphate. Propanoyl-CoA + Orthophosphate <=> Propanoyl phosphate + CoA (R00921, EC 2.3.1.8). Catalysed by phosphate acetyltransferase: HMPREF1038_01080.
  L-Glutamate <=> L-Glutamine. L-Glutamine + H2O <=> L-Glutamate + Ammonia (R00256, EC 6.3.5.5). Catalysed by carbamoyl-phosphate synthase large subunit: carB; carbamoyl-phosphate synthase small subunit: carA.
  L-Glutamate <=> D-Glutamate (R00260, EC 5.1.1.3). Catalysed by glutamate racemase: HMPREF1038_01848.
  Pyridoxine <=> Pyridoxine phosphate. ATP + Pyridoxine <=> ADP + Pyridoxine phosphate (R01909, EC 2.7.1.35). Catalysed by pyridoxine kinase: pdxK (HMPREF1038_01581).
  Ammonia <=> Carbamoyl phosphate. ATP + Ammonia + HCO3- <=> ADP + Carbamoyl phosphate + H2O (R00150, EC 2.7.2.2). Catalysed by carbamate kinase: arcC (HMPREF1038_02160).
  Pyruvate <=> Acetyl phosphate. Pyruvate + Orthophosphate + Oxygen <=> Acetyl phosphate + Hydrogen peroxide + CO2 (R00207, EC 1.2.3.3). Catalysed by pyruvate oxidase: spxB (HMPREF1038_00746).
  Acetyl phosphate <=> Acetate. Acetyl phosphate + H2O <=> Acetate + Orthophosphate (R00317, EC 3.6.1.7). Catalysed by acylphosphatase: acyP (HMPREF1038_01956).
  Pyruvate <=> Acetyl-CoA. Pyruvate + CoA + NAD+ <=> Acetyl-CoA + CO2 + NADH + H+ (R00209, EC 1.2.1.104). Catalysed by pyruvate dehydrogenase E1 component subunit alpha: HMPREF1038_01032; pyruvate dehydrogenase E1 component subunit beta: HMPREF1038_01033; dihydrolipoyl dehydrogenase: HMPREF1038_01035; pyruvate dehydrogenase E2 component (dihydrolipoyllysine-residue acetyltransferase): HMPREF1038_01034.
  Pyruvate <=> Acetyl-CoA. Acetyl-CoA + Formate <=> CoA + Pyruvate (R00212, EC 2.3.1.54). Catalysed by formate C-acetyltransferase: HMPREF1038_00504.
  Pyruvate <=> (S)-Lactate. (S)-Lactate + NAD+ <=> Pyruvate + NADH + H+ (R00703, EC 1.1.1.27). Catalysed by L-lactate dehydrogenase: HMPREF1038_01224.
  Pyruvate <=> L-Cysteine. L-Cysteine + H2O <=> Hydrogen sulfide + Pyruvate + Ammonia (R00782, EC 4.4.1.13). Catalysed by cysteine-S-conjugate beta-lyase: HMPREF1038_01507.
  L-Cystine <=> Thiocysteine. L-Cystine + H2O <=> Pyruvate + Ammonia + Thiocysteine (R02408, EC 4.4.1.13). Catalysed by cysteine-S-conjugate beta-lyase: HMPREF1038_01507.
  D-Alanine <=> D-Alanyl-D-alanine. ATP + 2 D-Alanine <=> ADP + Orthophosphate + D-Alanyl-D-alanine (R01150, EC 6.3.2.4). Catalysed by D-alanine-D-alanine ligase: HMPREF1038_01653.
  D-Alanine <=> O-D-Alanyl-poly(ribitol phosphate). ATP + D-Alanine + Poly(ribitol phosphate) <=> AMP + Diphosphate + O-D-Alanyl-poly(ribitol phosphate) (R02718, EC 6.1.1.13). Catalysed by D-alanine--poly(phosphoribitol) ligase subunit 1: dltA (HMPREF1038_02186); D-alanine--poly(phosphoribitol) ligase subunit 2: dltC (HMPREF1038_02184).
  L-Cysteine + [Enzyme]-cysteine <=> [Enzyme]-S-sulfanylcysteine. [Enzyme]-cysteine + L-Cysteine <=> [Enzyme]-S-sulfanylcysteine + L-Alanine (R07460, EC 2.8.1.7). Catalysed by cysteine desulfurase: HMPREF1038_00894, HMPREF1038_01086.
  Phosphoenolpyruvate <=> Pyruvate. Nucleoside triphosphate + Pyruvate <=> NDP + Phosphoenolpyruvate (R02320, EC 2.7.1.40). Catalysed by pyruvate kinase: HMPREF1038_00915.
  2-Oxoglutarate <=> Succinyl-CoA. 2-Oxoglutarate + CoA + NAD+ <=> Succinyl-CoA + CO2 + NADH + H+ (R08549, EC 1.2.1.105). Catalysed by dihydrolipoyl dehydrogenase: HMPREF1038_01035.
  5'-Methylthioadenosine <=> 5'-S-Methyl-5'-thioinosine. 5'-Methylthioadenosine + H2O <=> 5'-S-Methyl-5'-thioinosine + Ammonia (R09660, EC 3.5.4.31). Catalysed by 5-methylthioadenosine/S-adenosylhomocysteine deaminase: HMPREF1038_01343.
  2-Hydroxy-6-oxoocta-2,4,7-trienoate <=> 3-Vinylcatechol. 3-Vinylcatechol + Oxygen <=> 2-Hydroxy-6-oxoocta-2,4,7-trienoate (R05404, EC 1.13.11.2). Catalysed by catechol 2,3-dioxygenase: HMPREF1038_00131.
  (S)-3-Hydroxyisobutyrate <=> (S)-Methylmalonate semialdehyde. (S)-3-Hydroxyisobutyrate + NAD+ <=> (S)-Methylmalonate semialdehyde + NADH + H+ (R05066, EC 1.1.1.31). Catalysed by 3-hydroxyisobutyrate dehydrogenase: HMPREF1038_01124.
  D-Ribulose 5-phosphate <=> D-Ribitol 5-phosphate. D-Ribitol 5-phosphate + NADP+ <=> D-Ribulose 5-phosphate + NADPH + H+ (R01525, EC 1.1.1.405). Catalysed by ribitol-5-phosphate 2-dehydrogenase (NADP+): HMPREF1038_01273.
  GTP <=> Guanosine 3'-diphosphate 5'-triphosphate. ATP + GTP <=> AMP + Guanosine 3'-diphosphate 5'-triphosphate (R00429, EC 2.7.6.5). Catalysed by GTP diphosphokinase / guanosine-3',5'-bis(diphosphate) 3'-diphosphatase: relA (HMPREF1038_01628); GTP pyrophosphokinase: HMPREF1038_01083.
  Guanosine 3',5'-bis(diphosphate) <=> GDP. Guanosine 3',5'-bis(diphosphate) + H2O <=> GDP + Diphosphate (R00336, EC 3.1.7.2). Catalysed by GTP diphosphokinase / guanosine-3',5'-bis(diphosphate) 3'-diphosphatase: relA.
  GDP <=> GTP. GTP + Pyruvate <=> GDP + Phosphoenolpyruvate (R00430, EC 2.7.1.40). Catalysed by pyruvate kinase: HMPREF1038_00915.
  Guanine <=> GMP. GMP + Diphosphate <=> Guanine + 5-Phospho-alpha-D-ribose 1-diphosphate (R01229, EC 2.4.2.22, 2.4.2.8). Catalysed by hypoxanthine phosphoribosyltransferase: HMPREF1038_00012; xanthine phosphoribosyltransferase: HMPREF1038_01815.
  Xanthine <=> Xanthosine 5'-phosphate. Xanthosine 5'-phosphate + Diphosphate <=> Xanthine + 5-Phospho-alpha-D-ribose 1-diphosphate (R02142, EC 2.4.2.22, 2.4.2.8). Catalysed by hypoxanthine phosphoribosyltransferase: HMPREF1038_00012; xanthine phosphoribosyltransferase: HMPREF1038_01815.
  Xanthosine <=> Xanthine. Xanthosine + Orthophosphate <=> Xanthine + alpha-D-Ribose 1-phosphate (R02297, EC 2.4.2.1). Catalysed by purine-nucleoside phosphorylase: HMPREF1038_00841; purine-nucleoside phosphorylase: HMPREF1038_00845.
  dGTP <=> dGMP. dGTP + H2O <=> dGMP + Diphosphate (R01855, EC 3.6.1.-). Catalysed by XTP/dITP diphosphohydrolase: HMPREF1038_01847.
  Deoxyguanosine <=> Guanine. Deoxyguanosine + Orthophosphate <=> Guanine + 2-Deoxy-D-ribose 1-phosphate (R01969, EC 2.4.2.1). Catalysed by purine-nucleoside phosphorylase: HMPREF1038_00841; purine-nucleoside phosphorylase: HMPREF1038_00845.
  GTP <=> dGTP. GTP + Formate <=> dGTP + CO2 + H2O (R11633, EC 1.1.98.6). Catalysed by ribonucleoside-triphosphate reductase (formate): nrdD (HMPREF1038_00260).
  Dihydrofolate <=> Folate. Dihydrofolate + NAD+ <=> Folate + NADH + H+ (R02235, EC 1.5.1.3). Catalysed by dihydrofolate reductase: HMPREF1038_01556.
  Folate <=> Tetrahydrofolate. Tetrahydrofolate + 2 NAD+ <=> Folate + 2 NADH + 2 H+ (R00937, EC 1.5.1.3). Catalysed by dihydrofolate reductase: HMPREF1038_01556.
  Folinic acid <=> 5,10-Methenyltetrahydrofolate. ATP + Folinic acid + H+ <=> ADP + Orthophosphate + 5,10-Methenyltetrahydrofolate (R02301, EC 6.3.3.2). Catalysed by 5-formyltetrahydrofolate cyclo-ligase: HMPREF1038_02106.
  Tetrahydrofolate <=> 10-Formyltetrahydrofolate. L-Methionyl-tRNA + 10-Formyltetrahydrofolate <=> Tetrahydrofolate + N-Formylmethionyl-tRNA (R03940, EC 2.1.2.9). Catalysed by methionyl-tRNA formyltransferase: fmt (HMPREF1038_01715).
  Tetrahydrofolate <=> 5,10-Methenyltetrahydrofolate. 5'-Phosphoribosylglycinamide + 5,10-Methenyltetrahydrofolate + H2O <=> 5'-Phosphoribosyl-N-formylglycinamide + Tetrahydrofolate (R04326, EC 2.1.2.2). Catalysed by phosphoribosylglycinamide formyltransferase 1: purN.
  Folate <=> Tetrahydrofolate. Tetrahydrofolate + 2 NADP+ <=> Folate + 2 NADPH + 2 H+ (R00940, EC 1.5.1.3). Catalysed by dihydrofolate reductase: HMPREF1038_01556.
  Dihydrofolate <=> Folate. Dihydrofolate + NADP+ <=> Folate + NADPH + H+ (R02236, EC 1.5.1.3). Catalysed by dihydrofolate reductase: HMPREF1038_01556.
  L-Methionine <=> Methanethiol. O-Acetyl-L-homoserine + Methanethiol <=> L-Methionine + Acetate (R00651, EC 2.5.1.49). Catalysed by O-acetylhomoserine (thiol)-lyase: HMPREF1038_01219.
  Adenosine <=> Adenine. Adenosine + Orthophosphate <=> Adenine + alpha-D-Ribose 1-phosphate (R01561, EC 2.4.2.1). Catalysed by purine-nucleoside phosphorylase: HMPREF1038_00841; purine-nucleoside phosphorylase: HMPREF1038_00845.
  AMP <=> Adenine. AMP + Diphosphate <=> Adenine + 5-Phospho-alpha-D-ribose 1-diphosphate (R00190, EC 2.4.2.7). Catalysed by adenine phosphoribosyltransferase: HMPREF1038_01562.
  dATP <=> dADP. dATP + Pyruvate <=> dADP + Phosphoenolpyruvate (R01138, EC 2.7.1.40). Catalysed by pyruvate kinase: HMPREF1038_00915.
  dADP <=> dAMP. ATP + dAMP <=> ADP + dADP (R01547, EC 2.7.4.3). Catalysed by adenylate kinase: adk.
  Deoxyadenosine <=> Adenine. Deoxyadenosine + Orthophosphate <=> Adenine + 2-Deoxy-D-ribose 1-phosphate (R02557, EC 2.4.2.1). Catalysed by purine-nucleoside phosphorylase: HMPREF1038_00841; purine-nucleoside phosphorylase: HMPREF1038_00845.
  ATP <=> dATP. ATP + Formate <=> dATP + CO2 + H2O (R11634, EC 1.1.98.6). Catalysed by ribonucleoside-triphosphate reductase (formate): nrdD.
  L-Methionine <=> L-Methionine S-oxide. L-Methionine + Thioredoxin disulfide + H2O <=> L-Methionine S-oxide + Thioredoxin (R02025, EC 1.8.4.14). Catalysed by L-methionine (R)-S-oxide reductase: HMPREF1038_00876.
  1-(5'-Phosphoribosyl)-5-amino-4-imidazolecarboxamide <=> 5-Amino-4-imidazolecarboxyamide. 1-(5'-Phosphoribosyl)-5-amino-4-imidazolecarboxamide + Diphosphate <=> 5-Amino-4-imidazolecarboxyamide + 5-Phospho-alpha-D-ribose 1-diphosphate (R04378, EC 2.4.2.7). Catalysed by adenine phosphoribosyltransferase: HMPREF1038_01562.
  Hypoxanthine <=> Deoxyinosine. Deoxyinosine + Orthophosphate <=> Hypoxanthine + 2-Deoxy-D-ribose 1-phosphate (R02748, EC 2.4.2.1). Catalysed by purine-nucleoside phosphorylase: HMPREF1038_00841; purine-nucleoside phosphorylase: HMPREF1038_00845.
  IMP <=> Hypoxanthine. IMP + Diphosphate <=> Hypoxanthine + 5-Phospho-alpha-D-ribose 1-diphosphate (R01132, EC 2.4.2.8). Catalysed by hypoxanthine phosphoribosyltransferase: HMPREF1038_00012.
  IMP <=> GMP. IMP + Ammonia + NADP+ <=> GMP + NADPH + H+ (R01134, EC 1.7.1.7). Catalysed by GMP reductase: guaC (HMPREF1038_01253).
  Dimethylallyl diphosphate <=> tRNA containing 6-isopentenyladenosine. Dimethylallyl diphosphate + tRNA adenine <=> Diphosphate + tRNA containing 6-isopentenyladenosine (R01122, EC 2.5.1.75). Catalysed by tRNA dimethylallyltransferase: HMPREF1038_00698.
  3-Methyl-2-oxobutanoic acid <=> L-Valine. L-Valine + Pyruvate <=> 3-Methyl-2-oxobutanoic acid + L-Alanine (R01215, EC 2.6.1.66). Catalysed by alanine-synthesizing transaminase: HMPREF1038_01979.
  2-Oxobutanoate <=> Propanoyl-CoA. 2-Oxobutanoate + CoA <=> Propanoyl-CoA + Formate (R06987, EC 2.3.1.54). Catalysed by formate C-acetyltransferase: HMPREF1038_00504.
  D-Fructose <=> D-Fructose 6-phosphate. ATP + D-Fructose <=> ADP + D-Fructose 6-phosphate (R00760, EC 2.7.1.4). Catalysed by fructokinase: scrK (HMPREF1038_01701).
  D-Fructose 1-phosphate <=> Glycerone phosphate. D-Fructose 1-phosphate <=> Glycerone phosphate + D-Glyceraldehyde (R02568, EC 4.1.2.13). Catalysed by fructose-bisphosphate aldolase, class II: HMPREF1038_00627.
  D-Fructose 1-phosphate <=> D-Fructose 1,6-bisphosphate. ATP + D-Fructose 1-phosphate <=> ADP + D-Fructose 1,6-bisphosphate (R13203, EC 2.7.1.56). Catalysed by 1-phosphofructokinase: fruK (HMPREF1038_00889).
  D-Mannose <=> D-Mannose 6-phosphate. Protein N(pi)-phospho-L-histidine + D-Mannose <=> Protein histidine + D-Mannose 6-phosphate (R02630, EC 2.7.1.191). Catalysed by mannose PTS system EIIA component: HMPREF1038_00128, HMPREF1038_02174; mannose PTS system EIIAB component: manL (HMPREF1038_00339); mannose PTS system EIIC component: HMPREF1038_00126, manM (HMPREF1038_00338), HMPREF1038_02172; mannose PTS system EIID component: HMPREF1038_00127, manN (HMPREF1038_00337), HMPREF1038_02171.
  D-Fructose <=> D-Fructose 1-phosphate. Protein N(pi)-phospho-L-histidine + D-Fructose <=> Protein histidine + D-Fructose 1-phosphate (R03232, EC 2.7.1.202). Catalysed by fructose PTS system EIIA component: HMPREF1038_01606; fructose PTS system EIIB component: HMPREF1038_01605; fructose PTS system EIIBC or EIIC component: fruI (HMPREF1038_00890), HMPREF1038_01604.
  alpha-D-Glucose <=> beta-D-Glucose (R01602, EC 5.1.3.3). Catalysed by aldose 1-epimerase: galM.
  beta-D-Glucose <=> beta-D-Glucose 6-phosphate. ATP + beta-D-Glucose <=> ADP + beta-D-Glucose 6-phosphate (R01600, EC 2.7.1.2). Catalysed by glucokinase: gki.
  alpha-D-Glucose 6-phosphate <=> alpha-D-Glucose. Protein N(pi)-phospho-L-histidine + D-Glucose <=> Protein histidine + alpha-D-Glucose 6-phosphate (R02738, EC 2.7.1.199). Catalysed by glucose PTS system EIICB or EIICBA component: HMPREF1038_01666.
  CMP <=> Cytidine. CMP + H2O <=> Cytidine + Orthophosphate (R00511, EC 3.1.3.-). Catalysed by pyrimidine 5'-nucleotidase: HMPREF1038_01025.
  Cytidine <=> Uridine. Cytidine + H2O <=> Uridine + Ammonia (R01878, EC 3.5.4.5). Catalysed by cytidine deaminase: HMPREF1038_00854, HMPREF1038_01318.
  Cytidine <=> Cytosine. Cytidine + Orthophosphate <=> Cytosine + alpha-D-Ribose 1-phosphate (R02296, EC 2.4.2.2). Catalysed by pyrimidine-nucleoside phosphorylase: pdp.
  CMP <=> Cytidine. ATP + Cytidine <=> ADP + CMP (R00513, EC 2.7.1.48). Catalysed by uridine kinase: HMPREF1038_00264, HMPREF1038_01215.
  CMP <=> Cytidine. UTP + Cytidine <=> UDP + CMP (R00516). Catalysed by uridine kinase: HMPREF1038_00264, HMPREF1038_01215.
  CMP <=> Cytidine. GTP + Cytidine <=> GDP + CMP (R00517, EC 2.7.1.48). Catalysed by uridine kinase: HMPREF1038_00264, HMPREF1038_01215.
  CMP <=> Cytidine. dATP + Cytidine <=> dADP + CMP (R01548). Catalysed by uridine kinase: HMPREF1038_00264, HMPREF1038_01215.
  CMP <=> Cytidine. dGTP + Cytidine <=> dGDP + CMP (R02091). Catalysed by uridine kinase: HMPREF1038_00264, HMPREF1038_01215.
  CMP <=> Cytidine. dCTP + Cytidine <=> dCDP + CMP (R02371). Catalysed by uridine kinase: HMPREF1038_00264, HMPREF1038_01215.
  CMP <=> Cytidine. dUTP + Cytidine <=> dUDP + CMP (R02372). Catalysed by uridine kinase: HMPREF1038_00264, HMPREF1038_01215.
  CDP <=> CMP. ATP + CMP <=> ADP + CDP (R00512, EC 2.7.4.25). Catalysed by CMP/dCMP kinase: cmk (HMPREF1038_01588).
  dUDP <=> dUMP. ATP + dUMP <=> ADP + dUDP (R02098, EC 2.7.4.9). Catalysed by dTMP kinase: HMPREF1038_00954.
  dUMP <=> dCMP. dCMP + H2O <=> dUMP + Ammonia (R01663, EC 3.5.4.12). Catalysed by dCMP deaminase: comEB (HMPREF1038_00757).
  dUTP <=> UTP. UTP + Formate <=> dUTP + CO2 + H2O (R11635, EC 1.1.98.6). Catalysed by ribonucleoside-triphosphate reductase (formate): nrdD.
  CTP <=> dCTP. CTP + Formate <=> dCTP + CO2 + H2O (R11636, EC 1.1.98.6). Catalysed by ribonucleoside-triphosphate reductase (formate): nrdD.
  L-Serine <=> Dehydroalanine. L-Serine <=> Dehydroalanine + H2O (R00590, EC 4.3.1.17). Catalysed by L-serine dehydratase: HMPREF1038_00166, HMPREF1038_00167.
  L-Serine <=> 5,10-Methylenetetrahydromethanopterin. L-Serine + 5,6,7,8-Tetrahydromethanopterin <=> 5,10-Methylenetetrahydromethanopterin + Glycine + H2O (R09099, EC 2.1.2.1). Catalysed by glycine hydroxymethyltransferase: glyA.
  Chitobiose <=> N-Acetyl-D-glucosamine. Chitobiose + H2O <=> 2 N-Acetyl-D-glucosamine (R00022, EC 3.2.1.52). Catalysed by hexosaminidase: strH, HMPREF1038_02152.
  Hydroxyproline <=> L-1-Pyrroline-3-hydroxy-5-carboxylate. Hydroxyproline + NAD+ <=> L-1-Pyrroline-3-hydroxy-5-carboxylate + NADH + H+ (R03291, EC 1.5.1.2). Catalysed by pyrroline-5-carboxylate reductase: proC.
  Hydroxyproline <=> L-1-Pyrroline-3-hydroxy-5-carboxylate. Hydroxyproline + NADP+ <=> L-1-Pyrroline-3-hydroxy-5-carboxylate + NADPH + H+ (R03293, EC 1.5.1.2). Catalysed by pyrroline-5-carboxylate reductase: proC.
  alpha-D-Ribose 1-phosphate <=> D-Ribose 5-phosphate (R01057, EC 5.4.2.2, 5.4.2.7). Catalysed by phosphoglucomutase: HMPREF1038_01481; phosphopentomutase: HMPREF1038_00839.
  UMP <=> Uridine. UMP + H2O <=> Uridine + Orthophosphate (R00963, EC 3.1.3.-). Catalysed by pyrimidine 5'-nucleotidase: HMPREF1038_01025.
  UMP <=> Uracil. UMP + Diphosphate <=> Uracil + 5-Phospho-alpha-D-ribose 1-diphosphate (R00966, EC 2.4.2.9). Catalysed by uracil phosphoribosyltransferase: HMPREF1038_00758; pyrimidine operon attenuation protein / uracil phosphoribosyltransferase: HMPREF1038_01281.
  UMP <=> Uridine. UTP + Uridine <=> UDP + UMP (R00967). Catalysed by uridine kinase: HMPREF1038_00264, HMPREF1038_01215.
  UMP <=> Uridine. GTP + Uridine <=> GDP + UMP (R00968, EC 2.7.1.48). Catalysed by uridine kinase: HMPREF1038_00264, HMPREF1038_01215.
  UMP <=> Uridine. ITP + Uridine <=> IDP + UMP (R00970). Catalysed by uridine kinase: HMPREF1038_00264, HMPREF1038_01215.
  UMP <=> Uridine. dGTP + Uridine <=> dGDP + UMP (R01880). Catalysed by uridine kinase: HMPREF1038_00264, HMPREF1038_01215.
  UMP <=> Uridine. dTTP + Uridine <=> dTDP + UMP (R02097). Catalysed by uridine kinase: HMPREF1038_00264, HMPREF1038_01215.
  UMP <=> Uridine. dCTP + Uridine <=> dCDP + UMP (R02327). Catalysed by uridine kinase: HMPREF1038_00264, HMPREF1038_01215.
  UMP <=> Uridine. dUTP + Uridine <=> dUDP + UMP (R02332). Catalysed by uridine kinase: HMPREF1038_00264, HMPREF1038_01215.
  Thiamin diphosphate <=> Thiamin monophosphate. Thiamin diphosphate + H2O <=> Thiamin monophosphate + Orthophosphate (R00615, EC 3.6.1.-). Catalysed by ribosome biogenesis GTPase / thiamine phosphate phosphatase: HMPREF1038_01965.
  Thiamin diphosphate <=> Thiamin triphosphate. Thiamin diphosphate + ADP <=> Thiamin triphosphate + AMP (R11319, EC 2.7.4.3). Catalysed by adenylate kinase: adk.
  Inositol 1-phosphate <=> myo-Inositol. Inositol 1-phosphate + H2O <=> myo-Inositol + Orthophosphate (R01185, EC 3.1.3.25). Catalysed by myo-inositol-1(or 4)-monophosphatase: HMPREF1038_01390.
  Carboxynorspermidine <=> Norspermidine. Carboxynorspermidine <=> Norspermidine + CO2 (R09082, EC 4.1.1.96). Catalysed by carboxynorspermidine decarboxylase: HMPREF1038_00940.
  UDP-N-acetylmuramoyl-L-alanyl-gamma-D-glutamyl-meso-2,6-diaminopimelate <=> UDP-N-acetylmuramoyl-L-alanyl-D-glutamyl-6-carboxy-L-lysyl-D-alanyl-D-alanine. ATP + UDP-N-acetylmuramoyl-L-alanyl-gamma-D-glutamyl-meso-2,6-diaminopimelate + D-Alanyl-D-alanine <=> ADP + Orthophosphate + UDP-N-acetylmuramoyl-L-alanyl-D-glutamyl-6-carboxy-L-lysyl-D-alanyl-D-alanine (R04617, EC 6.3.2.10). Catalysed by UDP-N-acetylmuramoyl-tripeptide--D-alanyl-D-alanine ligase: HMPREF1038_01652.
  UDP-N-acetylmuramoyl-L-alanyl-D-glutamyl-6-carboxy-L-lysyl-D-alanyl-D-alanine <=> Undecaprenyl-diphospho-N-acetylmuramoyl-L-alanyl-D-glutamyl-meso-2,6-diaminopimeloyl-D-alanyl-D-alanine. UDP-N-acetylmuramoyl-L-alanyl-D-glutamyl-6-carboxy-L-lysyl-D-alanyl-D-alanine + di-trans,poly-cis-Undecaprenyl phosphate <=> UMP + Undecaprenyl-diphospho-N-acetylmuramoyl-L-alanyl-D-glutamyl-meso-2,6-diaminopimeloyl-D-alanyl-D-alanine (R05630, EC 2.7.8.13). Catalysed by phospho-N-acetylmuramoyl-pentapeptide-transferase: mraY (HMPREF1038_00385).
  Undecaprenyl-diphospho-N-acetylmuramoyl-L-alanyl-D-glutamyl-meso-2,6-diaminopimeloyl-D-alanyl-D-alanine <=> Undecaprenyl-diphospho-N-acetylmuramoyl-(N-acetylglucosamine)-L-alanyl-D-glutamyl-meso-2,6-diaminopimeloyl-D-alanyl-D-alanine. Undecaprenyl-diphospho-N-acetylmuramoyl-L-alanyl-D-glutamyl-meso-2,6-diaminopimeloyl-D-alanyl-D-alanine + UDP-N-acetyl-alpha-D-glucosamine <=> Undecaprenyl-diphospho-N-acetylmuramoyl-(N-acetylglucosamine)-L-alanyl-D-glutamyl-meso-2,6-diaminopimeloyl-D-alanyl-D-alanine + UDP (R05032, EC 2.4.1.227). Catalysed by UDP-N-acetylglucosamine--N-acetylmuramyl-(pentapeptide) pyrophosphoryl-undecaprenol N-acetylglucosamine transferase: murG (HMPREF1038_00714).
  Sucrose <=> D-Glucose + D-Fructose. Sucrose + H2O <=> D-Fructose + D-Glucose (R00801, EC 3.2.1.26). Catalysed by beta-fructofuranosidase: HMPREF1038_01704, HMPREF1038_01757.
  Sucrose <=> D-Glucose 1-phosphate. Sucrose + Orthophosphate <=> D-Fructose + D-Glucose 1-phosphate (R00803, EC 2.4.1.7). Catalysed by sucrose phosphorylase: HMPREF1038_01866.
  alpha,alpha'-Trehalose 6-phosphate <=> D-Glucose. H2O + alpha,alpha'-Trehalose 6-phosphate <=> D-Glucose + D-Glucose 6-phosphate (R00837, EC 3.2.1.93). Catalysed by trehalose-6-phosphate hydrolase: HMPREF1038_01850.
  L-Xylulose <=> L-Xylulose 1-phosphate. ATP + L-Xylulose <=> ADP + L-Xylulose 1-phosphate (R01902, EC 2.7.1.5). Catalysed by rhamnulokinase: xylB (HMPREF1038_02177).
  O-Succinyl-L-homoserine <=> 2-Oxobutanoate. O-Succinyl-L-homoserine + H2O <=> 2-Oxobutanoate + Succinate + Ammonia (R00999, EC 2.5.1.48). Catalysed by cystathionine gamma-synthase: HMPREF1038_01508.
  O-Succinyl-L-homoserine <=> L-Homocysteine. O-Succinyl-L-homoserine + Hydrogen sulfide <=> L-Homocysteine + Succinate (R01288, EC 2.5.1.48). Catalysed by cystathionine gamma-synthase: HMPREF1038_01508.
  Nicotinate D-ribonucleotide <=> Nicotinate. Nicotinate D-ribonucleotide + Diphosphate + ADP + Orthophosphate <=> Nicotinate + 5-Phospho-alpha-D-ribose 1-diphosphate + ATP + H2O + H+ (R01724, EC 6.3.4.21). Catalysed by nicotinate phosphoribosyltransferase: HMPREF1038_01407.
  Nicotinate D-ribonucleoside <=> Nicotinate. Nicotinate D-ribonucleoside + Orthophosphate <=> Nicotinate + alpha-D-Ribose 1-phosphate + H+ (R02295, EC 2.4.2.1). Catalysed by purine-nucleoside phosphorylase: HMPREF1038_00841; purine-nucleoside phosphorylase: HMPREF1038_00845.
  NAD+ <=> NADP+. ATP + NAD+ <=> ADP + NADP+ (R00104, EC 2.7.1.23). Catalysed by NAD+ kinase: HMPREF1038_01082.
  dGDP <=> dGTP. dGTP + Pyruvate <=> dGDP + Phosphoenolpyruvate (R01858, EC 2.7.1.40). Catalysed by pyruvate kinase: HMPREF1038_00915.
  dGDP <=> dGMP. ATP + dGMP <=> ADP + dGDP (R02090, EC 2.7.4.8). Catalysed by guanylate kinase: gmk.
  dCDP <=> dCMP. ATP + dCMP <=> ADP + dCDP (R01665, EC 2.7.4.25). Catalysed by CMP/dCMP kinase: cmk.
  L-Alanine <=> D-Alanine (R00401, EC 5.1.1.1). Catalysed by alanine racemase: HMPREF1038_01678.
  2,3-Dihydroxytoluene <=> 2-Hydroxy-6-keto-2,4-heptadienoate. 2,3-Dihydroxytoluene + Oxygen <=> 2-Hydroxy-6-keto-2,4-heptadienoate (R04089, EC 1.13.11.2). Catalysed by catechol 2,3-dioxygenase: HMPREF1038_00131.
  L-Citrulline <=> L-Arginine. L-Arginine + H2O <=> L-Citrulline + Ammonia (R00552, EC 3.5.3.6). Catalysed by arginine deiminase: arcA (HMPREF1038_02158).
  Indole <=> L-Tryptophan. L-Serine + Indole <=> L-Tryptophan + H2O (R00674, EC 4.2.1.20). Catalysed by tryptophan synthase alpha chain: trpA; tryptophan synthase beta chain: trpB.
  Pyridoxamine phosphate <=> Pyridoxamine. ATP + Pyridoxamine <=> ADP + Pyridoxamine phosphate (R02493, EC 2.7.1.35). Catalysed by pyridoxine kinase: pdxK.
  O-Phospho-L-serine <=> L-Cysteine. O-Phospho-L-serine + Hydrogen sulfide <=> L-Cysteine + Orthophosphate (R07274, EC 2.5.1.47). Catalysed by cysteine synthase: HMPREF1038_02218.
  Thiamine <=> 5-(2-Hydroxyethyl)-4-methylthiazole + 4-Amino-5-hydroxymethyl-2-methylpyrimidine. Thiamine + H2O <=> 4-Amino-5-hydroxymethyl-2-methylpyrimidine + 5-(2-Hydroxyethyl)-4-methylthiazole + H+ (R02133, EC 3.5.99.2). Catalysed by thiaminase (transcriptional activator TenA): HMPREF1038_00732, tenA (HMPREF1038_00738).
  4-Amino-5-aminomethyl-2-methylpyrimidine <=> 4-Amino-5-hydroxymethyl-2-methylpyrimidine. 4-Amino-5-aminomethyl-2-methylpyrimidine + H2O <=> 4-Amino-5-hydroxymethyl-2-methylpyrimidine + Ammonia (R09993, EC 3.5.99.2). Catalysed by thiaminase (transcriptional activator TenA): HMPREF1038_00732, tenA.
  Thymine <=> Thymidine. Thymidine + Orthophosphate <=> Thymine + 2-Deoxy-D-ribose 1-phosphate (R01570, EC 2.4.2.2). Catalysed by pyrimidine-nucleoside phosphorylase: pdp.
  Thymidine <=> dTMP. ATP + Thymidine <=> ADP + dTMP (R01567, EC 2.7.1.21). Catalysed by thymidine kinase: HMPREF1038_01167.
  Thymidine <=> dTMP. dTMP + H2O <=> Thymidine + Orthophosphate (R01569, EC 3.1.3.-). Catalysed by pyrimidine 5'-nucleotidase: HMPREF1038_01025.
